iJN1463_JS (janisshin/putidaBMCA): Methionine Metabolism
Organism: Pseudomonas putida KT2440
7 reactions and 11 genes.
The model file names no subsystems; reactions are grouped by the subsystem or pathway that their identifiers have in BiGG, VMH, KEGG or MetaCyc, so a group may be only a fragment of its pathway.

1. Homoserine O trans acetylase, EC 2.3.1.31
   Acetyl-CoA + L-Homoserine <=> O Acetyl L homoserine + CoA  (cytosol)
   Genes: metX [PP_5097] and metW [PP_5098]

2. O acetylhomoserine  thiol  lyase, EC 2.5.1.49
   O Acetyl L homoserine + Hydrogen sulfide => Acetate + H+ + L-Homocysteine  (cytosol)
   Genes: PP_2528 or metZ [PP_2001]

3. Cystathionine beta synthase, EC 4.2.1.22
   L-Homocysteine + L-Serine => L-Cystathionine + H2O  (cytosol)
   Genes: PP_0658

4. Cystathionine g lyase, EC 4.4.1.1
   L-Cystathionine + H2O => 2-Oxobutanoate + L-Cysteine + Ammonium  (cytosol)
   Genes: PP_4594 or metB [PP_0659]

5. Methionine synthase, EC 2.1.1.13
   5-Methyltetrahydrofolate + L-Homocysteine => H+ + L-Methionine + 5,6,7,8-Tetrahydrofolate  (cytosol)
   Genes: metE [PP_2698] or metH [PP_2375]

6. Methionine adenosyltransferase, EC 2.5.1.6
   ATP + H2O + L-Methionine => S-Adenosyl-L-methionine + Phosphate + Diphosphate  (cytosol)
   Genes: metK [PP_4967]

7. Adenosylhomocysteinase, EC 3.3.1.1
   S-Adenosyl-L-homocysteine + H2O <=> Adenosine + L-Homocysteine  (cytosol)
   Genes: ahcY [PP_4976]

Genes: PP_4594, metB, PP_0658, metX, metW, metK, metE, metH, ahcY, PP_2528, metZ